# Metabolic pathways - Clupea harengus (Atlantic herring) (part 8 of 14)
KEGG pathway char01100
Organism: Clupea harengus (Atlantic herring) (Eukaryotes > Animals > Fishes > other Teleostei)
Projected from a reference pathway through KEGG orthologs, so not all of it need apply to this organism.

Further reactions:
- Methylmalonate <=> (R)-Methylmalonyl-CoA. Methylmalonate + CoA + ATP <=> (R)-Methylmalonyl-CoA + AMP + Diphosphate (R03383, EC 6.2.1.-). Catalysed by malonyl-CoA/methylmalonyl-CoA synthetase: acsf3 (105892910).
- Propanoyl-CoA <=> 2-Methylacetoacetyl-CoA. Propanoyl-CoA + Acetyl-CoA <=> CoA + 2-Methylacetoacetyl-CoA (R00927, EC 2.3.1.16). Catalysed by acetyl-CoA acyltransferase 2: acaa2; acetyl-CoA acyltransferase: hadhb; acetyl-CoA acyltransferase 1: acaa1.
- Propanoyl-CoA <=> Enzyme N6-(S-propyldihydrolipoyl)lysine. Propanoyl-CoA + Enzyme N6-(dihydrolipoyl)lysine <=> CoA + Enzyme N6-(S-propyldihydrolipoyl)lysine (R10998, EC 2.3.1.168). Catalysed by 2-oxoisovalerate dehydrogenase E2 component (dihydrolipoyl transacylase): dbt, 122131029.
- 2,5-Dichloro-4-oxohex-2-enedioate <=> 2,5-Dichloro-carboxymethylenebut-2-en-4-olide. 2,5-Dichloro-carboxymethylenebut-2-en-4-olide + H2O <=> 2,5-Dichloro-4-oxohex-2-enedioate (R06835, EC 3.1.1.45). Catalysed by carboxymethylenebutenolidase: cmbl (105890227), cmbl (122131200).
- L-Glutamate <=> L-Glutamine. L-Glutamine + H2O <=> L-Glutamate + Ammonia (R00256, EC 3.5.1.2, 6.3.5.5). Catalysed by glutaminase: 105899323, glsa (105905658), glsb (105913285), glsl (105913414), gls2b (122131890); carbamoyl-phosphate synthase / aspartate carbamoyltransferase / dihydroorotase: cad.
- 2-Oxoglutaramate <=> 2-Oxoglutarate. 2-Oxoglutaramate + H2O <=> 2-Oxoglutarate + Ammonia (R00269, EC 3.5.1.3). Catalysed by omega-amidase: nit2 (105895082).
- L-Glutamate <=> (S)-1-Pyrroline-5-carboxylate. (S)-1-Pyrroline-5-carboxylate + NAD+ + 2 H2O <=> L-Glutamate + NADH + H+ (R00707, EC 1.2.1.88). Catalysed by 1-pyrroline-5-carboxylate dehydrogenase: aldh4a1.
- 2-Oxoglutarate <=> L-Glutamate. L-Glutamate + NAD+ + H2O <=> 2-Oxoglutarate + Ammonia + NADH + H+ (R00243, EC 1.4.1.3). Catalysed by glutamate dehydrogenase (NAD(P)+): glud1a, glud1b.
- Glycine + 2-Oxoglutarate <=> Glyoxylate + L-Glutamate. Glycine + H2O + Oxygen <=> Glyoxylate + Ammonia + Hydrogen peroxide (R00366, EC 1.4.3.3). Catalysed by D-amino-acid oxidase: 105896865.
- Glyoxylate <=> Glycolate. Glycolate + NADP+ <=> Glyoxylate + NADPH + H+ (R00465, EC 1.1.1.79). Catalysed by glyoxylate/hydroxypyruvate reductase: grhprb, grhpra.
- Glyoxylate <=> (4R)-4-Hydroxy-2-oxoglutarate. (4R)-4-Hydroxy-2-oxoglutarate <=> Pyruvate + Glyoxylate (R00471, EC 4.1.3.16). Catalysed by 4-hydroxy-2-oxoglutarate aldolase: hoga1 (105892823).
- (4R)-4-Hydroxy-2-oxoglutarate <=> L-erythro-4-Hydroxyglutamate. L-erythro-4-Hydroxyglutamate + 2-Oxoglutarate <=> (4R)-4-Hydroxy-2-oxoglutarate + L-Glutamate (R05052, EC 2.6.1.1). Catalysed by aspartate aminotransferase, cytoplasmic: got1l1, got1; aspartate aminotransferase, mitochondrial: got2a, got2b.
- L-erythro-4-Hydroxyglutamate <=> L-1-Pyrroline-3-hydroxy-5-carboxylate. L-1-Pyrroline-3-hydroxy-5-carboxylate + NAD+ + 2 H2O <=> L-erythro-4-Hydroxyglutamate + NADH + H+ (R04444, EC 1.2.1.88). Catalysed by 1-pyrroline-5-carboxylate dehydrogenase: aldh4a1.
- L-erythro-4-Hydroxyglutamate <=> L-1-Pyrroline-3-hydroxy-5-carboxylate. L-1-Pyrroline-3-hydroxy-5-carboxylate + NADP+ + 2 H2O <=> L-erythro-4-Hydroxyglutamate + NADPH + H+ (R04445, EC 1.2.1.88). Catalysed by 1-pyrroline-5-carboxylate dehydrogenase: aldh4a1.
- L-erythro-4-Hydroxyglutamate <=> L-4-Hydroxyglutamate semialdehyde. L-erythro-4-Hydroxyglutamate + NADH + H+ <=> L-4-Hydroxyglutamate semialdehyde + NAD+ + H2O (R05051, EC 1.2.1.88). Catalysed by 1-pyrroline-5-carboxylate dehydrogenase: aldh4a1.
- L-Serine + Glyoxylate <=> Glycine + Hydroxypyruvate. L-Serine + Pyruvate <=> Hydroxypyruvate + L-Alanine (R00585, EC 2.6.1.51). Catalysed by alanine-glyoxylate transaminase / serine-glyoxylate transaminase / serine-pyruvate transaminase: agxta, agxtb.
- Pyridoxine <=> Pyridoxine phosphate. ATP + Pyridoxine <=> ADP + Pyridoxine phosphate (R01909, EC 2.7.1.35). Catalysed by pyridoxine kinase: 105896052, pdxkb (105913328).
- Pyridoxine <=> Pyridoxine phosphate. Pyridoxine + Orthophosphate <=> Pyridoxine phosphate + H2O (R01911, EC 3.1.3.74). Catalysed by pyridoxal phosphatase: pdxp (105911898); pyridoxal phosphate phosphatase PHOSPHO2: phospho2 (105911788).
- Hydroxypyruvate <=> 2-Hydroxy-3-oxopropanoate (R01394, EC 5.3.1.22). Catalysed by hydroxypyruvate isomerase: hyi (105895105).
- Glycine <=> L-2-Amino-3-oxobutanoic acid. Acetyl-CoA + Glycine <=> CoA + L-2-Amino-3-oxobutanoic acid (R00371, EC 2.3.1.29). Catalysed by glycine C-acetyltransferase: gcat (105898770).
- Glycine <=> L-Threonine. L-Threonine <=> Glycine + Acetaldehyde (R00751, EC 4.1.2.48). Catalysed by threonine aldolase: tha1 (105908582).
- L-Threonine <=> L-2-Amino-3-oxobutanoic acid. L-Threonine + NAD+ <=> L-2-Amino-3-oxobutanoic acid + NADH + H+ (R01465, EC 1.1.1.103). Catalysed by threonine 3-dehydrogenase: 105895756, tdh2 (105896089), tdh (105897800).
- L-Aspartate <=> N-Acetyl-L-aspartate. Acetyl-CoA + L-Aspartate <=> CoA + N-Acetyl-L-aspartate (R00487, EC 2.3.1.17). Catalysed by aspartate N-acetyltransferase: aspnat (105904563), 116218338.
- L-Aspartate <=> N-Acetyl-L-aspartate. N-Acetyl-L-aspartate + H2O <=> Acetate + L-Aspartate (R00488, EC 3.5.1.15). Catalysed by aspartoacylase: aspa (105895395).
- D-Aspartate <=> Oxaloacetate. D-Aspartate + H2O + Oxygen <=> Oxaloacetate + Ammonia + Hydrogen peroxide (R00359, EC 1.4.3.1). Catalysed by D-aspartate oxidase: ddo (105895726).
- Acetate <=> Acetyl-CoA. Acetyl-CoA + H2O <=> CoA + Acetate (R00227, EC 3.1.2.1). Catalysed by acetyl-CoA hydrolase: acot12 (105911606).
- Acetate <=> Acetyl adenylate. ATP + Acetate <=> Diphosphate + Acetyl adenylate (R00316, EC 6.2.1.1). Catalysed by acetyl-CoA synthetase: acss2l, acss1, acss2.
- Acetyl adenylate <=> Acetyl-CoA. Acetyl adenylate + CoA <=> AMP + Acetyl-CoA (R00236, EC 6.2.1.1). Catalysed by acetyl-CoA synthetase: acss2l, acss1, acss2.
- Acetaldehyde <=> Acetate. Acetaldehyde + NAD+ + H2O <=> Acetate + NADH + H+ (R00710, EC 1.2.1.3). Catalysed by aldehyde dehydrogenase (NAD+): aldh16a1, aldh3a2b, 105897198, 105897199, 122130857; aldehyde dehydrogenase family 9 member A1: aldh9a1b, aldh9a1a.1, 105900888; aldehyde dehydrogenase family 7 member A1: aldh7a1.
- Acetaldehyde <=> Acetate. Acetaldehyde + NADP+ + H2O <=> Acetate + NADPH + H+ (R00711, EC 1.2.1.5). Catalysed by aldehyde dehydrogenase (NAD(P)+): aldh3b1, aldh3b4.
- Pyruvate <=> (R)-Lactate. (R)-Lactate + 2 Ferricytochrome c <=> Pyruvate + 2 Ferrocytochrome c + 2 H+ (R00197, EC 1.1.2.4). Catalysed by D-lactate dehydrogenase (cytochrome): ldhd (105905166).
- Pyruvate <=> Acetyl-CoA. Pyruvate + CoA + NAD+ <=> Acetyl-CoA + CO2 + NADH + H+ (R00209, EC 1.2.1.104). Catalysed by pyruvate dehydrogenase E1 component subunit alpha: pdha1a (105904604), pdha1b (122130906); pyruvate dehydrogenase E1 component subunit beta: pdhb (105893524); dihydrolipoyl dehydrogenase: dld, 105912765; pyruvate dehydrogenase E2 component (dihydrolipoyllysine-residue acetyltransferase): 105895356, 105903799.
- Pyruvate <=> (S)-Lactate. (S)-Lactate + NAD+ <=> Pyruvate + NADH + H+ (R00703, EC 1.1.1.27). Catalysed by L-lactate dehydrogenase: ldhbb (105895664), ldhba (105897551), ldha (105908805).
- Pyruvate <=> L-Cysteine. L-Cysteine + H2O <=> Hydrogen sulfide + Pyruvate + Ammonia (R00782, EC 4.4.1.1, 4.4.1.13). Catalysed by kynurenine---oxoglutarate transaminase / cysteine-S-conjugate beta-lyase / glutamine---phenylpyruvate transaminase: 105910864, kyat1; cystathionine gamma-lyase: cth.
- L-Cystine <=> Thiocysteine. L-Cystine + H2O <=> Pyruvate + Ammonia + Thiocysteine (R02408, EC 4.4.1.1, 4.4.1.13). Catalysed by kynurenine---oxoglutarate transaminase / cysteine-S-conjugate beta-lyase / glutamine---phenylpyruvate transaminase: 105910864, kyat1; cystathionine gamma-lyase: cth.
- L-Cysteate <=> 3-Sulfopyruvate. L-Cysteate + 2-Oxoglutarate <=> 3-Sulfopyruvate + L-Glutamate (R02433, EC 2.6.1.1). Catalysed by aspartate aminotransferase, cytoplasmic: got1l1, got1; aspartate aminotransferase, mitochondrial: got2a, got2b.
- Pyruvate <=> Mercaptopyruvate. Mercaptopyruvate + Thioredoxin <=> Hydrogen sulfide + Pyruvate + Thioredoxin disulfide (R03105, EC 2.8.1.2). Catalysed by thiosulfate/3-mercaptopyruvate sulfurtransferase: mpst (105890773), 105893545.
- Mercaptopyruvate <=> L-Cysteine. L-Cysteine + 2-Oxoglutarate <=> Mercaptopyruvate + L-Glutamate (R00895, EC 2.6.1.3). Catalysed by cysteine transaminase: zgc:110843 (105897457), cisd1 (105902329).
- 3-Sulfinylpyruvate <=> 3-Sulfino-L-alanine. 3-Sulfino-L-alanine + 2-Oxoglutarate <=> 3-Sulfinylpyruvate + L-Glutamate (R02619, EC 2.6.1.1). Catalysed by aspartate aminotransferase, cytoplasmic: got1l1, got1; aspartate aminotransferase, mitochondrial: got2a, got2b.
- 3-Sulfino-L-alanine <=> L-Cysteine. L-Cysteine + Oxygen <=> 3-Sulfino-L-alanine (R00893, EC 1.13.11.20). Catalysed by cysteine dioxygenase: cdo1 (105907566).
- L-Cysteine + [Enzyme]-cysteine <=> [Enzyme]-S-sulfanylcysteine. [Enzyme]-cysteine + L-Cysteine <=> [Enzyme]-S-sulfanylcysteine + L-Alanine (R07460, EC 2.8.1.7). Catalysed by cysteine desulfurase: nfs1 (105912235).
- 3-Sulfino-L-alanine <=> Hypotaurine. 3-Sulfino-L-alanine <=> Hypotaurine + CO2 (R02466, EC 4.1.1.15, 4.1.1.29). Catalysed by glutamate decarboxylase: gad2, gad3, gad1a, gad1b, 122130693; sulfinoalanine decarboxylase / aspartate 1-decarboxylase: csad.
- Taurine <=> L-Cysteate. L-Cysteate <=> Taurine + CO2 (R01682, EC 4.1.1.15, 4.1.1.29). Catalysed by glutamate decarboxylase: gad2, gad3, gad1a, gad1b, 122130693; sulfinoalanine decarboxylase / aspartate 1-decarboxylase: csad.
- Hypotaurine <=> Taurine. Hypotaurine + NADPH + H+ + Oxygen <=> Taurine + NADP+ + H2O (R12959, EC 1.8.1.-). Catalysed by dimethylaniline monooxygenase (N-oxide forming) / hypotaurine monooxygenase: 105910671, 105910672, 105910813, 105910814.
- Mercaptopyruvate <=> L-Cysteine. L-Cysteine + 2-Oxoglutarate <=> Mercaptopyruvate + Glutamate (R00896, EC 2.6.1.1). Catalysed by aspartate aminotransferase, cytoplasmic: got1l1, got1; aspartate aminotransferase, mitochondrial: got2a, got2b.
- Phosphoenolpyruvate <=> Pyruvate. Nucleoside triphosphate + Pyruvate <=> NDP + Phosphoenolpyruvate (R02320, EC 2.7.1.40). Catalysed by pyruvate kinase: 105892486, 105892487, pkma, pklr.
- Oxaloacetate <=> L-Aspartate. L-Aspartate + H2O + Oxygen <=> Oxaloacetate + Ammonia + Hydrogen peroxide (R00357, EC 1.4.3.2). Catalysed by L-amino-acid oxidase: il4i1, 105899129.
- 2-Oxoglutarate <=> Succinyl-CoA. 2-Oxoglutarate + CoA + NAD+ <=> Succinyl-CoA + CO2 + NADH + H+ (R08549, EC 1.2.1.105). Catalysed by 2-oxoglutarate dehydrogenase E1 component: ogdhb, ogdha, ogdhl; dihydrolipoyl dehydrogenase: dld, 105912765; 2-oxoglutarate dehydrogenase E2 component (dihydrolipoamide succinyltransferase): dlst.
- D-Glutamate <=> D-Glutamine. D-Glutamine + H2O <=> D-Glutamate + Ammonia (R01579, EC 3.5.1.2). Catalysed by glutaminase: 105899323, glsa, glsb, glsl, gls2b.
- D-Glutamate <=> 5-Oxo-D-proline. D-Glutamate <=> 5-Oxo-D-proline + H2O (R01583, EC 4.2.1.48). Catalysed by D-glutamate cyclase: dglucy (105892847).
- trans,trans-Farnesyl diphosphate <=> Squalene. 2 trans,trans-Farnesyl diphosphate + NADPH + H+ <=> Squalene + 2 Diphosphate + NADP+ (R06223, EC 2.5.1.21). Catalysed by farnesyl-diphosphate farnesyltransferase: fdft1.
- Lanosterol <=> 4,4-Dimethyl-5alpha-cholesta-8,14,24-trien-3beta-ol. Lanosterol + 6 Reduced ferredoxin + 6 H+ + 3 Oxygen <=> 4,4-Dimethyl-5alpha-cholesta-8,14,24-trien-3beta-ol + Formate + 6 Oxidized ferredoxin + 4 H2O (R12323, EC 1.14.15.36). Catalysed by sterol 14alpha-demethylase: cyp51a1.
- Zymosterol <=> 5alpha-Cholesta-7,24-dien-3beta-ol (R04804, EC 5.3.3.5). Catalysed by cholestenol Delta-isomerase: ebp.
- Desmosterol <=> Cholesterol. Cholesterol + NADP+ <=> Desmosterol + H+ + NADPH (R01457, EC 1.3.1.72). Catalysed by Delta24-sterol reductase: dhcr24.
- 7-Dehydrodesmosterol <=> 7-Dehydrocholesterol. 7-Dehydrodesmosterol + NADPH + H+ <=> 7-Dehydrocholesterol + NADP+ (R07507, EC 1.3.1.72). Catalysed by Delta24-sterol reductase: dhcr24.
- Lathosterol <=> 5alpha-Cholesta-7,24-dien-3beta-ol. Lathosterol + NADP+ <=> 5alpha-Cholesta-7,24-dien-3beta-ol + NADPH + H+ (R05703, EC 1.3.1.72). Catalysed by Delta24-sterol reductase: dhcr24.
- 2-Methylpropanoyl-CoA <=> 2-Methylprop-2-enoyl-CoA. 2-Methylpropanoyl-CoA + Acceptor <=> 2-Methylprop-2-enoyl-CoA + Reduced acceptor (R02661, EC 1.3.8.1, 1.3.8.5, 1.3.8.7, 1.3.99.-). Catalysed by butyryl-CoA dehydrogenase: acads; acyl-CoA dehydrogenase: acadm; short-chain 2-methylacyl-CoA dehydrogenase: acadsb; isobutyryl-CoA dehydrogenase: acad8 (105903779).
- 2-Methylprop-2-enoyl-CoA <=> (S)-3-Hydroxyisobutyryl-CoA. 2-Methylprop-2-enoyl-CoA + H2O <=> (S)-3-Hydroxyisobutyryl-CoA (R04224, EC 4.2.1.17). Catalysed by enoyl-CoA hydratase: echs1; enoyl-CoA hydratase / 3-hydroxyacyl-CoA dehydrogenase / 3,2-trans-enoyl-CoA isomerase: ehhadh; enoyl-CoA hydratase / long-chain 3-hydroxyacyl-CoA dehydrogenase: hadhab, hadhaa.
- (S)-3-Hydroxyisobutyryl-CoA <=> (S)-3-Hydroxyisobutyrate. (S)-3-Hydroxyisobutyryl-CoA + H2O <=> CoA + (S)-3-Hydroxyisobutyrate (R05064, EC 3.1.2.4). Catalysed by 3-hydroxyisobutyryl-CoA hydrolase: hibch.
- (S)-3-Hydroxyisobutyrate <=> (S)-Methylmalonate semialdehyde. (S)-3-Hydroxyisobutyrate + NAD+ <=> (S)-Methylmalonate semialdehyde + NADH + H+ (R05066, EC 1.1.1.31). Catalysed by 3-hydroxyisobutyrate dehydrogenase: hibadha (105907690), hibadhb (105911403).
- (S)-Methylmalonate semialdehyde <=> Propanoyl-CoA. (S)-Methylmalonate semialdehyde + CoA + NAD+ <=> Propanoyl-CoA + CO2 + NADH + H+ (R00935, EC 1.2.1.27). Catalysed by malonate-semialdehyde dehydrogenase (acetylating) / methylmalonate-semialdehyde dehydrogenase: aldh6a1.
- (S)-Methylmalonate semialdehyde <=> Methylmalonate. (S)-Methylmalonate semialdehyde + NAD+ + H2O <=> Methylmalonate + NADH + H+ (R03869, EC 1.2.1.3). Catalysed by aldehyde dehydrogenase (NAD+): aldh16a1, aldh3a2b, 105897198, 105897199, 122130857; aldehyde dehydrogenase family 9 member A1: aldh9a1b, aldh9a1a.1, 105900888; aldehyde dehydrogenase family 7 member A1: aldh7a1.
- (S)-Methylmalonate semialdehyde <=> Methylmalonate. Methylmalonate + Hydrogen peroxide <=> (S)-Methylmalonate semialdehyde + Oxygen + H2O (R03871, EC 1.2.3.1). Catalysed by aldehyde oxidase: aox5, aox6.
- (S)-Methylmalonate semialdehyde <=> L-3-Aminoisobutanoate. L-3-Aminoisobutanoate + 2-Oxoglutarate <=> (S)-Methylmalonate semialdehyde + L-Glutamate (R04188, EC 2.6.1.22). Catalysed by 4-aminobutyrate aminotransferase / (S)-3-amino-2-methylpropionate transaminase: abat, 105900204.
- 2-Methylpropanoyl-CoA <=> [Dihydrolipoyllysine-residue (2-methylpropanoyl)transferase] S-(2-methylpropanoyl)dihydrolipoyllysine. 2-Methylpropanoyl-CoA + Enzyme N6-(dihydrolipoyl)lysine <=> CoA + [Dihydrolipoyllysine-residue (2-methylpropanoyl)transferase] S-(2-methylpropanoyl)dihydrolipoyllysine (R02662, EC 2.3.1.168). Catalysed by 2-oxoisovalerate dehydrogenase E2 component (dihydrolipoyl transacylase): dbt, 122131029.
- (9Z,12Z,15Z)-Octadecatrienoic acid <=> Phosphatidylcholine. Phosphatidylcholine + H2O <=> 1-Acyl-sn-glycero-3-phosphocholine + (9Z,12Z,15Z)-Octadecatrienoic acid (R07859, EC 3.1.1.4). Catalysed by secretory phospholipase A2: 105895737, 105895799, 105899085, 105899090, 105900258, pla2g3 (105902630), pla2g12a (105904001), 116219163, proca1 (116221742), 116223326, pla2g10 (122130731); phospholipase B1, membrane-associated: plb1 (116223567), 116223878, 122130951; cytosolic phospholipase A2: 105890870, 105890871, 105910564, 105910565, 105910569, pla2g4ab (105910777), 116218983, 122129428, 122131250; calcium-independent phospholipase A2: pla2g6 (105903837); HRAS-like suppressor 3: 105911111, 105912257, 105912268, 105912283, 116220989, 116221529, 116225191, 116225192, 122130381, 122130382, 122130384, 122133002.
- Phosphatidylcholine <=> Phosphatidate. Phosphatidylcholine + H2O <=> Phosphatidate + Choline (R01310, EC 3.1.4.4). Catalysed by phospholipase D1/2: pld1b (105894705), si:ch211-168k14.2 (105905900), pld2 (105906633), pld1a (105908425); phospholipase D3/4: pld4 (105908265), pld3 (105909746).
- Phosphatidylcholine <=> Phosphatidylserine. Phosphatidylcholine + L-Serine <=> Phosphatidylserine + Choline (R07377). Catalysed by phosphatidylserine synthase 1: ptdss1b (105905321).
- (9Z,12Z,15Z)-Octadecatrienoic acid <=> Phosphatidylcholine. Phosphatidylcholine + H2O <=> 2-Acyl-sn-glycero-3-phosphocholine + (9Z,12Z,15Z)-Octadecatrienoic acid (R07860, EC 3.1.1.32). Catalysed by HRAS-like suppressor 3: 105911111, 105912257, 105912268, 105912283, 116220989, 116221529, 116225191, 116225192, 122130381, 122130382, 122130384, 122133002.
- Phenylpyruvate <=> 2-Hydroxyphenylacetate. Phenylpyruvate + Oxygen <=> 2-Hydroxyphenylacetate + CO2 (R01372, EC 1.13.11.27). Catalysed by 4-hydroxyphenylpyruvate dioxygenase: hpda, hpdb.
- Phenylpyruvate <=> 2-Hydroxy-3-phenylpropenoate (R01378, EC 5.3.2.1). Catalysed by phenylpyruvate tautomerase: mif (105908143).
- L-Phenylalanine <=> Phenylpyruvate. L-Phenylalanine + H2O + Oxygen <=> Phenylpyruvate + Ammonia + Hydrogen peroxide (R00689, EC 1.4.3.2). Catalysed by L-amino-acid oxidase: il4i1, 105899129.
- Phenylacetic acid <=> Phenylacetaldehyde. Phenylacetaldehyde + NAD+ + H2O <=> Phenylacetic acid + NADH + H+ (R02536, EC 1.2.1.5). Catalysed by aldehyde dehydrogenase (NAD(P)+): aldh3b1, aldh3b4.
- Phenylacetic acid <=> Phenylacetaldehyde. Phenylacetaldehyde + NADP+ + H2O <=> Phenylacetic acid + NADPH + H+ (R02537, EC 1.2.1.5). Catalysed by aldehyde dehydrogenase (NAD(P)+): aldh3b1, aldh3b4.
- 3-Fumarylpyruvate <=> Fumarate + Pyruvate. 3-Fumarylpyruvate + H2O <=> Fumarate + Pyruvate (R01085, EC 3.7.1.5). Catalysed by acylpyruvate hydrolase: fahd1 (105892037).
- Gentisate aldehyde <=> 2,5-Dihydroxybenzoate. 2,5-Dihydroxybenzoate + Hydrogen peroxide <=> Gentisate aldehyde + Oxygen + H2O (R02657, EC 1.2.3.1). Catalysed by aldehyde oxidase: aox5, aox6.
- L-Phenylalanine <=> Phenethylamine. L-Phenylalanine <=> Phenethylamine + CO2 (R00699, EC 4.1.1.28). Catalysed by aromatic-L-amino-acid/L-tryptophan decarboxylase: ddc.
- L-Phenylalanine <=> L-Tyrosine. Tetrahydrobiopterin + L-Phenylalanine + Oxygen <=> Dihydrobiopterin + L-Tyrosine + H2O (R01795, EC 1.14.16.1). Catalysed by phenylalanine-4-hydroxylase: pah (105902611).
- 3-(4-Hydroxyphenyl)pyruvate <=> 2-Hydroxy-3-(4-hydroxyphenyl)propenoate (R03342, EC 5.3.2.1). Catalysed by phenylpyruvate tautomerase: mif.
- 4-Hydroxyphenylacetaldehyde <=> 4-Hydroxyphenylacetate. 4-Hydroxyphenylacetaldehyde + NAD+ + H2O <=> 4-Hydroxyphenylacetate + NADH + H+ (R02695, EC 1.2.1.5). Catalysed by aldehyde dehydrogenase (NAD(P)+): aldh3b1, aldh3b4.
- 4-Hydroxyphenylacetaldehyde <=> 4-Hydroxyphenylacetate. 4-Hydroxyphenylacetaldehyde + NADP+ + H2O <=> 4-Hydroxyphenylacetate + NADPH + H+ (R02697, EC 1.2.1.5). Catalysed by aldehyde dehydrogenase (NAD(P)+): aldh3b1, aldh3b4.
- 4-Coumaryl alcohol <=> p-Hydroxyphenyl lignin (R04007, EC 1.11.1.7). Catalysed by peroxiredoxin 6: 105891318, prdx6 (105910862).
- Coniferyl alcohol <=> Guaiacyl lignin (R02596, EC 1.11.1.7). Catalysed by peroxiredoxin 6: 105891318, prdx6.
- Sinapyl alcohol <=> Syringyl lignin (R03919, EC 1.11.1.7). Catalysed by peroxiredoxin 6: 105891318, prdx6.
- cis-Aconitate <=> Itaconate. cis-Aconitate <=> Itaconate + CO2 (R02243, EC 4.1.1.6). Catalysed by aconitate decarboxylase: irg1l (105902943).
- Citrate <=> beta-Citryl-L-glutamate. ATP + Citrate + L-Glutamate <=> ADP + Orthophosphate + beta-Citryl-L-glutamate (R10677, EC 6.3.1.17). Catalysed by beta-citrylglutamate/N-acetylaspartylglutamate synthase: rimkla (105902183).
- 3-Phospho-D-glyceroyl phosphate <=> 2,3-Bisphospho-D-glycerate (R01662, EC 5.4.2.4). Catalysed by bisphosphoglycerate/phosphoglycerate mutase: bpgm.
- 2,3-Bisphospho-D-glycerate <=> 3-Phospho-D-glycerate. 2,3-Bisphospho-D-glycerate + Protein histidine <=> 3-Phospho-D-glycerate + Protein N(tau)-phospho-L-histidine (R01516, EC 5.4.2.11). Catalysed by bisphosphoglycerate/phosphoglycerate mutase: bpgm.
- 2,3-Bisphospho-D-glycerate <=> 2-Phospho-D-glycerate. 2,3-Bisphospho-D-glycerate + H2O <=> 2-Phospho-D-glycerate + Orthophosphate (R09532, EC 3.1.3.80). Catalysed by multiple inositol-polyphosphate phosphatase / 2,3-bisphosphoglycerate 3-phosphatase: minpp1a (105900839), minpp1b (122130821).
- D-Ribulose 5-phosphate <=> D-Ribulose. ATP + D-Ribulose <=> ADP + D-Ribulose 5-phosphate (R01526, EC 2.7.1.47). Catalysed by D-ribulokinase: fggy (105891357).
- GTP <=> GMP. GTP + H2O <=> GMP + Diphosphate (R00426, EC 3.6.1.9). Catalysed by ectonucleotide pyrophosphatase/phosphodiesterase family member 1/3: enpp1, 105909028.
- GMP <=> GDP. GDP + H2O <=> GMP + Orthophosphate (R00328, EC 3.6.1.5, 3.6.1.6). Catalysed by apyrase: entpd8, entpd1, entpd3; ectonucleoside triphosphate diphosphohydrolase 5/6: entpd6 (105900307), entpd5b (105902110), entpd5a (105908609); soluble calcium-activated nucleotidase 1: cant1a (122132080); ectonucleoside triphosphate diphosphohydrolase 4: entpd4 (122130943).
- GDP <=> GTP. GTP + H2O <=> GDP + Orthophosphate (R00335, EC 3.6.1.5). Catalysed by apyrase: entpd8, entpd1, entpd3.
- Guanosine 3'-diphosphate 5'-triphosphate <=> Guanosine 3',5'-bis(diphosphate). Guanosine 3'-diphosphate 5'-triphosphate + H2O <=> Guanosine 3',5'-bis(diphosphate) + Orthophosphate (R03409, EC 3.6.1.11). Catalysed by exopolyphosphatase: prune1 (105908922).
- Guanosine 3',5'-bis(diphosphate) <=> GDP. Guanosine 3',5'-bis(diphosphate) + H2O <=> GDP + Diphosphate (R00336, EC 3.1.7.2). Catalysed by guanosine-3',5'-bis(diphosphate) 3'-pyrophosphohydrolase: hddc3 (105908112).
- GDP <=> GTP. GTP + Pyruvate <=> GDP + Phosphoenolpyruvate (R00430, EC 2.7.1.40). Catalysed by pyruvate kinase: 105892486, 105892487, pkma, pklr.
- GTP <=> 3',5'-Cyclic GMP. GTP <=> 3',5'-Cyclic GMP + Diphosphate (R00434, EC 4.6.1.1, 4.6.1.2). Catalysed by guanylate cyclase, other: 105893595, 105901617; adenylate cyclase 1: adcy1b (105898467), adcy1a (105910685); adenylate cyclase 2: adcy2b (105892081), adcy2a (105905473), 105908817; adenylate cyclase 3: 105899528, adcy3a (105905507); adenylate cyclase 5: adcy5 (105893374); adenylate cyclase 6: adcy6a (105894115), adcy6b (105897272); adenylate cyclase 7: adcy7 (105899759); adenylate cyclase 8: si:dkey-206f10.1 (105901592), si:ch211-132f19.7 (105908162); adenylate cyclase 9: adcy9a (105896883); adenylate cyclase 10: 105909680; guanylate cyclase soluble subunit alpha: gucy1a1 (105903905), gucy1a2 (105909336); guanylate cyclase soluble subunit beta: 105895995, gucy1b2 (105896605), gucy1b1 (105903942); heat-stable enterotoxin receptor: gucy2cb (105888742); guanylate cyclase 2D/E: 105891408, gucy2d (105906578); guanylate cyclase 2F: gc2 (105891146), gucy2f (105901427), 105902379; atrial natriuretic peptide receptor 1: npr1a (105893760), npr1b (105896116); atrial natriuretic peptide receptor 2: 105891429, 105898241, npr2 (105913097); guanylate cyclase 2G: gucy2g (105911361).
- 3',5'-Cyclic GMP <=> GMP. 3',5'-Cyclic GMP + H2O <=> GMP (R01234, EC 3.1.4.17, 3.1.4.35). Catalysed by rod cGMP-specific 3',5'-cyclic phosphodiesterase subunit alpha: pde6a (105906152); cGMP-inhibited 3',5'-cyclic phosphodiesterase B: pde3b (105889121); dual 3',5'-cyclic-AMP and -GMP phosphodiesterase 11: pde11a (105907922); calcium/calmodulin-dependent 3',5'-cyclic nucleotide phosphodiesterase: 105900639, pde1a (105905892), pde1cb (105906955), 105910890; rod cGMP-specific 3',5'-cyclic phosphodiesterase subunit beta: pde6b (105909046); cone cGMP-specific 3',5'-cyclic phosphodiesterase subunit alpha': pde6c (105891176), 105909431; retinal rod rhodopsin-sensitive cGMP 3',5'-cyclic phosphodiesterase subunit delta: pde6d (105912947); retinal rod rhodopsin-sensitive cGMP 3',5'-cyclic phosphodiesterase subunit gamma: pde6gb (105893597), 105894971, pde6ha (105910165), 105910166, 116219863; retinal cone rhodopsin-sensitive cGMP 3',5'-cyclic phosphodiesterase subunit gamma: pde6hb (105898575), 105902979, 105910162, 116219862; high affinity cGMP-specific 3',5'-cyclic phosphodiesterase 9: pde9ab (105895300), 105905652, pde9aa (105910450), 105912657, pde9ac (105912775); cGMP-specific 3',5'-cyclic phosphodiesterase: pde5aa (105903498), pde5ab (105908840); cGMP-dependent 3',5'-cyclic phosphodiesterase: pde2a (105912892), 122132252; cAMP and cAMP-inhibited cGMP 3',5'-cyclic phosphodiesterase 10: pde10a (105888707); cGMP-inhibited 3',5'-cyclic phosphodiesterase A: pde3a (105896684), 116220048.
- Guanine <=> GMP. GMP + Diphosphate <=> Guanine + 5-Phospho-alpha-D-ribose 1-diphosphate (R01229, EC 2.4.2.8). Catalysed by hypoxanthine phosphoribosyltransferase: hprt1 (105912559), hprt1l (122131979).
- Xanthine <=> Xanthosine 5'-phosphate. Xanthosine 5'-phosphate + Diphosphate <=> Xanthine + 5-Phospho-alpha-D-ribose 1-diphosphate (R02142, EC 2.4.2.8). Catalysed by hypoxanthine phosphoribosyltransferase: hprt1, hprt1l.
- Xanthosine 5'-phosphate <=> Xanthosine. Xanthosine 5'-phosphate + H2O <=> Xanthosine + Orthophosphate (R02719, EC 3.1.3.5). Catalysed by 5'-nucleotidase: nt5c2l1, nt5c2b, nt5c1aa, 105894157, 105895584, 105895607, nt5m, 105899417, 105900438, nt5c1ab, nt5c2a; 5'-nucleotidase: nt5e.
- Xanthosine <=> Xanthine. Xanthosine + Orthophosphate <=> Xanthine + alpha-D-Ribose 1-phosphate (R02297, EC 2.4.2.1). Catalysed by purine-nucleoside phosphorylase: pnp4b, 105903825, pnp6, pnp4a, 116224656.
- 1,7-Dimethylxanthine <=> 1,7-Dimethyluric acid. 1,7-Dimethylxanthine + Oxygen + H2O <=> 1,7-Dimethyluric acid + Hydrogen peroxide (R07977, EC 1.17.3.2). Catalysed by xanthine dehydrogenase/oxidase: xdh.
- dGTP <=> dGMP. dGTP + H2O <=> dGMP + Diphosphate (R01855, EC 3.6.1.-). Catalysed by XTP/dITP diphosphohydrolase: itpa (122131156).
- Deoxyguanosine <=> dGMP. ATP + Deoxyguanosine <=> ADP + dGMP (R01967, EC 2.7.1.113). Catalysed by deoxycitidine/deoxyadenosine/deoxyguanosine kinase: zgc:110540 (105907442), dck (105911484); deoxyguanosine kinase: dguok (105912584).
- Deoxyguanosine <=> dGMP. dGMP + H2O <=> Deoxyguanosine + Orthophosphate (R01968, EC 3.1.3.5, 3.1.3.89). Catalysed by 5'-nucleotidase: nt5c2l1, nt5c2b, nt5c1aa, 105894157, 105895584, 105895607, nt5m, 105899417, 105900438, nt5c1ab, nt5c2a; 5'-deoxynucleotidase: hddc2 (105901889); 5'-nucleotidase: nt5e.
- Deoxyguanosine <=> Guanine. Deoxyguanosine + Orthophosphate <=> Guanine + 2-Deoxy-D-ribose 1-phosphate (R01969, EC 2.4.2.1). Catalysed by purine-nucleoside phosphorylase: pnp4b, 105903825, pnp6, pnp4a, 116224656.
- Tetrahydrofolate <=> 10-Formyltetrahydrofolate. 10-Formyltetrahydrofolate + NADP+ + H2O <=> Tetrahydrofolate + CO2 + NADPH + H+ (R00941, EC 1.5.1.6). Catalysed by formyltetrahydrofolate dehydrogenase: aldh1l2 (105896739), aldh1l1 (105901876).
- 5,10-Methylenetetrahydrofolate <=> 5-Methyltetrahydrofolate. 5-Methyltetrahydrofolate + NADP+ <=> 5,10-Methylenetetrahydrofolate + NADPH + H+ (R01224, EC 1.5.1.53). Catalysed by methylenetetrahydrofolate reductase (NADPH): mthfr (122131825).
- Tetrahydrofolate <=> Folinic acid. Folinic acid + L-Glutamate <=> Tetrahydrofolate + N-Formyl-L-glutamate (R03189, EC 2.1.2.5). Catalysed by glutamate formiminotransferase / formiminotetrahydrofolate cyclodeaminase: ftcd.
- Folinic acid <=> 5,10-Methenyltetrahydrofolate. ATP + Folinic acid + H+ <=> ADP + Orthophosphate + 5,10-Methenyltetrahydrofolate (R02301, EC 6.3.3.2). Catalysed by 5-formyltetrahydrofolate cyclo-ligase: mthfs (105891107).
- 5,10-Methenyltetrahydrofolate <=> 5-Formiminotetrahydrofolate. 5-Formiminotetrahydrofolate + H+ <=> 5,10-Methenyltetrahydrofolate + Ammonia (R02302, EC 4.3.1.4). Catalysed by glutamate formiminotransferase / formiminotetrahydrofolate cyclodeaminase: ftcd.
